One subsystem of iPneu (maureencarey/paradigm), a genome-scale metabolic model of an organism or community that the file does not name: 30 reactions and 7 genes.
The model file names no subsystems; reactions are grouped by the subsystem or pathway that their identifiers have in BiGG, VMH, KEGG or MetaCyc, so a group may be only a fragment of its pathway.

1. Erythrose 4-phosphate dehydrogenase, EC 1.2.1.72
   D-Erythrose 4-phosphate + H2O + NAD+ -> 4-Phospho-D-erythronate + 2 H+ + NADH  (cytoplasm)

2. Glutamyl-tRNA synthetase, EC 6.1.1.24, 6.1.1.17
   ATP + L-Glutamate + TRNA (Glu) -> AMP + L-Glutamyl-tRNA(Glu) + Diphosphate  (cytoplasm)

3. Glutathione oxidoreductase, EC 1.8.1.7
   Oxidized glutathione + H+ + NADPH -> 2 Reduced glutathione + NADP+  (cytoplasm)
   Genes: M153_4190006709

4. Formaldehyde glutathione ligase (spontaneous), EC 4.4.1.22
   Formaldehyde + Reduced glutathione -> Hydroxymethylglutathione  (cytoplasm)
   Genes: M153_2100011244

5. Molybdopterin synthase sulfurylase
   ATP + H+ + MoaD Protein with carboxylate -> MoaD Protein with bound AMP + Diphosphate  (cytoplasm)

6. MoaD sulfuration (nadh, assumed)
   IscS with bound sulfur + MoaD Protein with bound AMP + NADH -> AMP + IscS sulfur acceptor protein + MoaD Protein with thiocarboxylate + NAD+  (cytoplasm)

7. ISC Cysteine desulfuration
   L-Cysteine + IscS sulfur acceptor protein -> L-Alanine + IscS with bound sulfur  (cytoplasm)

8. 8-amino-7-oxononanoate synthase, EC 2.3.1.47
   L-Alanine + H+ + Pimeloyl-CoA -> 8-Amino-7-oxononanoate + CO2 + CoA  (cytoplasm)

9. Alanine transaminase
   L-Alanine + Pyridoxal 5'-phosphate -> Pyridoxamine 5'-phosphate + Pyruvate  (cytoplasm)

10. ISC [2Fe-2S] Synthesis
   FADH2 + 2 Fe2+ + 2 IscS with bound sulfur + IscU scaffold protein -> FAD + 6 H+ + 2 IscS sulfur acceptor protein + IscU with bound [2Fe-2S] cluster  (cytoplasm)

11. ISC [2Fe-2S] Synthesis II
   FADH2 + 2 Fe2+ + 2 IscS with bound sulfur + IscU with bound [2Fe-2S] cluster -> FAD + 6 H+ + 2 IscS sulfur acceptor protein + IscU with two bound [2Fe-2S] clusters  (cytoplasm)

12. ISC [4Fe-4S] Reduction
   FADH2 + 2 H+ + IscU with two bound [2Fe-2S] clusters -> FAD + IscU with bound [4Fe-4S] cluster  (cytoplasm)

13. ISC [4Fe-4S] Transfer
   4 H+ + IscU with bound [4Fe-4S] cluster -> [4Fe-4S] iron-sulfur cluster + IscU scaffold protein  (cytoplasm)

14. ISC [2Fe-2S] regeneration
   [2Fe-1S] desulfurated iron-sulfur cluster + IscS with bound sulfur + IscU scaffold protein -> 4 H+ + IscS sulfur acceptor protein + IscU with bound [2Fe-2S] cluster  (cytoplasm)

15. ISC [2Fe-2S] Transfer
   4 H+ + IscU with bound [2Fe-2S] cluster -> [2Fe-2S] iron-sulfur cluster + IscU scaffold protein  (cytoplasm)

16. Thiazole phosphate synthesis
   ATP + Dehydroglycine + 1-deoxy-D-xylulose 5-phosphate + H+ + IscS with bound sulfur + NADPH -> 4-Methyl-5-(2-phosphoethyl)-thiazole + AMP + CO2 + 2 H2O + IscS sulfur acceptor protein + NADP+ + Diphosphate  (cytoplasm)

17. Pantothenate synthase, EC 6.3.2.1
   Beta-Alanine + ATP + (R)-Pantoate -> AMP + H+ + (R)-Pantothenate + Diphosphate  (cytoplasm)

18. Thiazole phosphate synthesis
   ATP + L-Cysteine + 1-deoxy-D-xylulose 5-phosphate + L-Tyrosine -> 4-Hydroxy-benzyl alcohol + 4-Methyl-5-(2-phosphoethyl)-thiazole + L-Alanine + AMP + CO2 + H2O + H+ + Diphosphate  (cytoplasm)

19. Dephospho-CoA kinase, EC 2.7.1.24
   ATP + Dephospho-CoA -> ADP + CoA + H+  (cytoplasm)

20. Flavin reductase, EC 1.5.1.30, 1.5.1.41
   H+ + NADPH + Riboflavin C17H20N4O6 -> NADP+ + Reduced riboflavin  (cytoplasm)

21. FMN reductase, EC 1.5.1.38, 1.5.1.39, 1.5.1.-
   FMN + H+ + NADPH -> Reduced FMN + NADP+  (cytoplasm)

22. D-alanine transaminase
   D-Alanine + Pyridoxal 5'-phosphate -> Pyridoxamine 5'-phosphate + Pyruvate  (cytoplasm)

23. Dihydrofolate reductase, EC 1.5.1.3
   7,8-Dihydrofolate + H+ + NADPH -> NADP+ + 5,6,7,8-Tetrahydrofolate  (cytoplasm)

24. FAD reductase, EC 1.5.1.30, 1.5.1.45
   FAD + H+ + NADPH -> FADH2 + NADP+  (cytoplasm)

25. Gamma-glutamylcysteine synthetase, EC 6.3.2.2
   ATP + L-Cysteine + L-Glutamate -> ADP + Gamma-L-Glutamyl-L-cysteine + H+ + Phosphate  (cytoplasm)

26. 2-Octaprenylphenol hydroxylase
   2-Octaprenylphenol + 0.5 O2 -> 2-Octaprenyl-6-hydroxyphenol  (cytoplasm)

27. Dihydroneopterin triphosphate pyrophosphatase, EC 3.6.1.67
   2-Amino-4-hydroxy-6-(erythro-1,2,3-trihydroxypropyl)dihydropteridine triphosphate + H2O -> Dihydroneopterin monophosphate + H+ + Diphosphate  (cytoplasm)

28. Dihydroneopterin monophosphate dephosphorylase, EC 3.6.1.-
   Dihydroneopterin monophosphate + H2O -> Dihydroneopterin + Phosphate  (cytoplasm)

29. Thiamin pyrophosphatase, EC 3.6.1.-, 3.6.1.15
   H2O + Thiamine diphosphate -> H+ + Phosphate + Thiamin monophosphate  (cytoplasm)
   Genes: M153_1100018673 or M153_18000010351 or M153_16390001705 or M153_478100073

30. Biotin sulfoxide reductase, EC 1.-.-.-
   D-biotin d-sulfoxide + H+ + NADPH -> Biotin + H2O + NADP+  (cytoplasm)
   Genes: M153_5552000405

Genes: M153_4190006709, M153_1100018673, M153_18000010351, M153_16390001705, M153_478100073, M153_2100011244, M153_5552000405

Subsystem: Cofactor and Prosthetic Group Biosynthesis